AGORA2 Escherichia coli KTE236: Lipopolysaccharide biosynthesis
Organism: Escherichia coli KTE236
30 reactions and 32 genes.

1. 3-deoxy-D-manno-octulosonic-acid 8-phosphate synthease, reversible (KDOPSr), EC 2.5.1.55
   D-Arabinose 5-phosphate + H2O + Phosphoenolpyruvate <-> 3-Deoxy-D-manno-octulosonate 8-phosphate + phosphate  (cytosol)
   Genes: A197_RS14740
   MetaNetX MNXR3176

2. 3-deoxy-manno-octulosonate-8-phosphatase (KDOPP), EC 3.1.3.45
   H2O + 3-Deoxy-D-manno-octulosonate 8-phosphate -> 3-Deoxy-D-manno-2-octulosonate + phosphate  (cytosol)
   Genes: A197_RS03605 or WP_000030006.1
   MetaNetX MNXR3175

3. 3-deoxy-manno-octulosonate cytidylyltransferase (KDOCT2), EC 2.7.7.38
   CTP + 3-Deoxy-D-manno-2-octulosonate -> CMP-3-deoxy-D-manno-octulosonate + Diphosphate  (cytosol)
   Genes: (WP_000030749.1 or A197_RS04820 or A197_RS16445 or WP_000011612.1) or (WP_019842250.1 or A197_RS20175)
   MetaNetX MNXR69298

4. 3-deoxy-D-manno-octulosonic acid transferase (CDOSKT), EC 2.4.99.13
   CMP-3-deoxy-D-manno-octulosonate + KDO-lipid IV(A) <-> CMP + H+ + KDO(2)-lipid IV(A)  (cytosol)
   MetaNetX MNXR3620

5. Endotoxin Synthesis (lauroyl transferase) (EDTXS1), EC 2.3.1.-
   Dodecanoyl-ACP (n-C12:0ACP) + KDO(2)-lipid IV(A) -> acyl carrier protein + KDO(2)-lipid IV(A) with laurate  (cytosol)
   Genes: A197_RS11240 or A197_RS15835 or A197_RS08325
   MetaNetX MNXR37169

6. Endotoxin Synthesis (myristoyl transferase) (EDTXS2), EC 2.3.1.-
   KDO(2)-lipid IV(A) with laurate + Myristoyl-ACP (n-C14:0ACP) -> acyl carrier protein + KDO(2)-lipid (A)  (cytosol)
   Genes: WP_001551238.1
   MetaNetX MNXR26675

7. heptosyltransferase I (LPS core synthesis) (HEPT1), EC 2.4.1.-
   ADP-L-glycero-D-manno-heptose + KDO(2)-lipid (A) -> ADP + H+ + heptosyl-kdo2-lipidA  (cytosol)
   Genes: A197_RS01535
   MetaNetX MNXR2941

8. heptosyltransferase II (LPS core synthesis) (HEPT2), EC 2.4.1.-
   ADP-L-glycero-D-manno-heptose + heptosyl-kdo2-lipidA -> ADP + H+ + heptosyl-heptosyl-kdo2-lipidA  (cytosol)
   Genes: A197_RS01540
   MetaNetX MNXR2942

9. LPS heptose kinase I (LPS core synthesis) (HEPK1), EC 2.7.1.166
   ATP + heptosyl-heptosyl-kdo2-lipidA -> ADP + H+ + phospho-heptosyl-heptosyl-kdo2-lipidA  (cytosol)
   Genes: A197_RS01500
   MetaNetX MNXR69227

10. heptosyltransferase III (LPS core synthesis) (HEPT3), EC 2.4.1.-
   ADP-L-glycero-D-manno-heptose + phospho-heptosyl-heptosyl-kdo2-lipidA -> ADP + H+ + heptosyl-phospho-heptosyl-heptosyl-kdo2-lipidA  (cytosol)
   Genes: A197_RS01490
   MetaNetX MNXR83108

11. LPS heptose kinase II (LPS core synthesis) (HEPK2), EC 2.7.1.167
   ATP + heptosyl-phospho-heptosyl-heptosyl-kdo2-lipidA -> ADP + H+ + phospho-heptosyl-phospho-heptosyl-heptosyl-kdo2-lipidA  (cytosol)
   Genes: A197_RS01515
   MetaNetX MNXR69228

12. 3-deoxy-D-manno-octulosonic acid transferase III (LPS core biosynthesis) (MOAT3C), EC 2.4.99.12
   CMP-3-deoxy-D-manno-octulosonate + phospho-heptosyl-phospho-heptosyl-heptosyl-kdo2-lipidA -> CMP + H+ + kdo-phospho-heptosyl-phospho-heptosyl-heptosyl-kdo2-lipidA  (cytosol)
   MetaNetX MNXR69478

13. rhamnosyltransferase I (LPS core biosynthesis) (RHAT1), EC 2.4.1.-
   dTDP-L-rhamnose + kdo-phospho-heptosyl-phospho-heptosyl-heptosyl-kdo2-lipidA -> dTDP + H+ + inner core oligosaccharide lipid A (E coli)  (cytosol)
   MetaNetX MNXR94267

14. glucosyltransferase I (LPS core synthesis) (GLCTR1), EC 2.4.1.-
   inner core oligosaccharide lipid A (E coli) + UDPglucose -> glucosyl-inner core oligosaccharide lipid A + H+ + UDP  (cytosol)
   Genes: A197_RS01495
   MetaNetX MNXR94192

15. galactosyltransferase I (LPS core synthesis) (GALT1), EC 2.4.1.-
   glucosyl-inner core oligosaccharide lipid A + UDPglucose -> galactosyl-glucosyl-inner core oligosaccharide lipid A + H+ + UDP  (cytosol)
   MetaNetX MNXR69104

16. glucosyltransferase II (LPS core synthesis) (GLCTR2), EC 2.4.1.-
   galactosyl-glucosyl-inner core oligosaccharide lipid A + UDPglucose -> glucosyl-galactosyl-glucosyl-inner core oligosaccharide lipid A + H+ + UDP  (cytosol)
   MetaNetX MNXR69158

17. glucosyltransferase III (LPS core synthesis) (GLCTR3), EC 2.4.1.-
   glucosyl-galactosyl-glucosyl-inner core oligosaccharide lipid A + UDPglucose -> glucosyl-glucosyl-galactosyl-glucosyl-inner core oligosaccharide lipid A + H+ + UDP  (cytosol)
   Genes: A197_RS01520
   MetaNetX MNXR69159

18. heptosyltransferase IV (LPS core synthesis) (HEPT4), EC 2.4.1.56
   ADP-L-glycero-D-manno-heptose + glucosyl-glucosyl-galactosyl-glucosyl-inner core oligosaccharide lipid A -> ADP + core oligosaccharide lipid A + H+  (cytosol)
   MetaNetX MNXR83109

19. 3-deoxy-D-manno-octulosonic acid transferase (MOAT), EC 2.4.99.12
   CMP-3-deoxy-D-manno-octulosonate + 2,3,23-Tetrakis(beta-hydroxymyristoyl)-D-glucosaminyl-1,6-beta-D-glucosamine 1,4-bisphosphate -> CMP + H+ + KDO-lipid IV(A)  (cytosol)
   MetaNetX MNXR3619

20. sedoheptulose 7-phosphate isomerase (reversible) (S7PIr), EC 5.3.1.-
   Sedoheptulose 7-phosphate <-> D-Glycero-D-manno-heptose 7-phosphate  (cytosol)
   MetaNetX MNXR19002

21. D-glycero-D-manno-heptose 7-phosphate kinase (GMHEPK), EC 2.7.1.167, 2.7.7.70
   ATP + D-Glycero-D-manno-heptose 7-phosphate -> ADP + D-Glycero-D-manno-heptose 1,7-bisphosphate + H+  (cytosol)
   MetaNetX MNXR58824

22. D-glycero-D-manno-heptose 1,7-bisphosphate phosphatase (GMHEPPA), EC 3.1.3.82, 3.1.3.83
   D-Glycero-D-manno-heptose 1,7-bisphosphate + H2O -> D-Glycero-D-manno-heptose 1-phosphate + phosphate  (cytosol)
   Genes: A197_RS20045 or WP_001298457.1
   MetaNetX MNXR2786

23. D-glycero-D-manno-hepose 1-phosphate adenyltransferase (GMHEPAT), EC 2.7.1.167, 2.7.7.70
   ATP + D-Glycero-D-manno-heptose 1-phosphate + H+ -> ADP-D-glycero-D-manno-heptose + Diphosphate  (cytosol)
   MetaNetX MNXR74523

24. ADP-D-glycero-D-manno-heptose epimerase (AGMHE), EC 5.1.3.20
   ADP-D-glycero-D-manno-heptose -> ADP-L-glycero-D-manno-heptose  (cytosol)
   Genes: A197_RS01545 or WP_001519308.1
   MetaNetX MNXR74422

25. dTDP-4-dehydrorhamnose reductase, reversible (TDPDRRr), EC 1.1.1.133
   dTDP-4-dehydro-6-deoxy-L-mannose(2-) + H+ + NADPH <-> dTDP-L-rhamnose + NADP+  (cytosol)
   MetaNetX MNXR69950

26. UDP-3-O-acetylglucosamine deacetylase (UHGADA), EC 3.5.1.108
   H2O + UDP-3-O-(3-hydroxytetradecanoyl)-N-acetylglucosamine -> Acetate + UDP-3-O-(3-hydroxytetradecanoyl)-D-glucosamine  (cytosol)
   Genes: WP_000595482.1 or A197_RS20550
   MetaNetX MNXR56025

27. UDP-3-O-(3-hydroxymyristoyl)glucosamine acyltransferase (U23GAAT), EC 2.3.1.191
   (R)-3-Hydroxytetradecanoyl-[acyl-carrier protein] + UDP-3-O-(3-hydroxytetradecanoyl)-D-glucosamine -> acyl carrier protein + H+ + UDP-2,3-bis(3-hydroxytetradecanoyl)glucosamine  (cytosol)
   Genes: A197_RS20155
   MetaNetX MNXR38093

28. Lipid A disaccaride synthase (LPADSS), EC 2.4.1.182
   2,3-Bis(3-hydroxytetradecanoyl)-beta-D-glucosaminyl 1-phosphate + UDP-2,3-bis(3-hydroxytetradecanoyl)glucosamine -> H+ + Lipid A Disaccharide + UDP  (cytosol)
   Genes: WP_001550626.1 or A197_RS20140
   MetaNetX MNXR55674

29. Tetraacyldisaccharide 4kinase (TDSK), EC 2.7.1.130
   ATP + Lipid A Disaccharide -> ADP + H+ + 2,3,23-Tetrakis(beta-hydroxymyristoyl)-D-glucosaminyl-1,6-beta-D-glucosamine 1,4-bisphosphate  (cytosol)
   Genes: WP_001550907.1 or A197_RS16460
   MetaNetX MNXR5010

30. UDP-sugar hydrolase (USHD), EC 3.6.1.45
   H2O + UDP-2,3-bis(3-hydroxytetradecanoyl)glucosamine -> 2 H+ + 2,3-Bis(3-hydroxytetradecanoyl)-beta-D-glucosaminyl 1-phosphate + UMP  (cytosol)
   Genes: A197_RS18410
   MetaNetX MNXR5314

Genes: A197_RS01545, WP_001519308.1, A197_RS11240, A197_RS15835, A197_RS08325, WP_001551238.1, A197_RS01495, A197_RS01520, A197_RS20045, WP_001298457.1, A197_RS01500, A197_RS01515, A197_RS01535, A197_RS01540, A197_RS01490, WP_000030749.1, A197_RS04820, A197_RS16445, WP_000011612.1, WP_019842250.1, A197_RS20175, A197_RS03605, WP_000030006.1, A197_RS14740, WP_001550626.1, A197_RS20140, WP_001550907.1, A197_RS16460, A197_RS20155, WP_000595482.1, A197_RS20550, A197_RS18410